One subsystem of AGORA2 Escherichia coli PA10, a genome-scale metabolic model of Escherichia coli PA10, version 2.01: 16 reactions and 9 genes.

- Glyceraldehyde 3-phosphate + proton + Pyruvate → Carbon dioxide + 1-deoxy-D-xylulose 5-phosphate in the cytosol. 1-deoxy-D-xylulose 5-phosphate synthase (EC 4.1.3.37), encoded by 1005494.3.577.peg. MetaNetX MNXR55306.
- 1-deoxy-D-xylulose 5-phosphate + proton + Nicotinamide adenine dinucleotide phosphate - reduced ⇌ 2-C-methyl-D-erythritol 4-phosphate + Nicotinamide adenine dinucleotide phosphate in the cytosol. 1-deoxy-D-xylulose reductoisomerase, reversible (EC 1.1.1.267), encoded by ECPA10_RS01245. MetaNetX MNXR1818.
- 2-C-methyl-D-erythritol 4-phosphate + CTP + proton → 4-(cytidine 5-diphospho)-2-C-methyl-D-erythritol + Diphosphate in the cytosol. 2-C-methyl-D-erythritol 4-phosphate cytidylyltransferase (EC 2.7.7.60), encoded by ECPA10_RS20365. MetaNetX MNXR69431.
- 4-(cytidine 5-diphospho)-2-C-methyl-D-erythritol + ATP → 2-phospho-4-(cytidine 5-diphospho)-2-C-methyl-D-erythritol + ADP + proton in the cytosol. 4-(cytidine 5-diphospho)-2-C-methyl-D-erythritol kinase (EC 2.7.1.148), encoded by ECPA10_RS09405. MetaNetX MNXR1102.
- 2-phospho-4-(cytidine 5-diphospho)-2-C-methyl-D-erythritol → 2-C-methyl-D-erythritol 2,4-cyclodiphosphate + CMP in the cytosol. 2-C-methyl-D-erythritol 2,4-cyclodiphosphate synthase (EC 4.6.1.12), encoded by ECPA10_RS20360. MetaNetX MNXR3474.
- 2-C-methyl-D-erythritol 2,4-cyclodiphosphate + Nicotinamide adenine dinucleotide - reduced → 1-hydroxy-2-methyl-2-(E)-butenyl 4-diphosphate + Water + Nicotinamide adenine dinucleotide in the cytosol. 2C-methyl-D-erythritol 2,4 cyclodiphosphate dehydratase (EC 1.17.7.1), encoded by ECPA10_RS19100. MetaNetX MNXR55700.
- 1-hydroxy-2-methyl-2-(E)-butenyl 4-diphosphate + proton + Nicotinamide adenine dinucleotide - reduced → Dimethylallyl diphosphate + Water + Nicotinamide adenine dinucleotide in the cytosol. 1-hydroxy-2-methyl-2-(E)-butenyl 4-diphosphate reductase (dmpp) (EC 1.17.1.2), encoded by ECPA10_RS00505. MetaNetX MNXR68731.
- 1-hydroxy-2-methyl-2-(E)-butenyl 4-diphosphate + proton + Nicotinamide adenine dinucleotide phosphate - reduced ⇌ Dimethylallyl diphosphate + Water + Nicotinamide adenine dinucleotide phosphate in the cytosol. 4-hydroxy-3-methylbut-2-enyl diphosphate reductase (NADP), reversible (EC 1.17.1.2), encoded by ECPA10_RS00505. MetaNetX MNXR71767.
- 1-hydroxy-2-methyl-2-(E)-butenyl 4-diphosphate + proton + Nicotinamide adenine dinucleotide - reduced → Water + Isopentenyl diphosphate + Nicotinamide adenine dinucleotide in the cytosol. 1-hydroxy-2-methyl-2-(E)-butenyl 4-diphosphate reductase (ipdp) (EC 1.17.1.2), encoded by ECPA10_RS00505. MetaNetX MNXR55660.
- 2-trans,6-trans,10-trans-geranylgeranyl diphosphate(3-) + Isopentenyl diphosphate → all-trans-Pentaprenyl diphosphate + Diphosphate in the cytosol. geranylgeranyltranstransferase (EC 2.5.1.81), encoded by ECPA10_RS22815. MetaNetX MNXR71442.
- Isopentenyl diphosphate + all-trans-Pentaprenyl diphosphate → all-trans-Hexaprenyl diphosphate + Diphosphate in the cytosol. trans-pentaprenyltranstransferase (EC 2.5.1.90), encoded by ECPA10_RS22815. MetaNetX MNXR74519.
- all-trans-Hexaprenyl diphosphate + Isopentenyl diphosphate → all-trans-Heptaprenyl diphosphate + Diphosphate in the cytosol. trans-hexaprenyltranstransferase (EC 2.5.1.30), encoded by ECPA10_RS22815. MetaNetX MNXR69238.
- all-trans-Heptaprenyl diphosphate + Isopentenyl diphosphate → all-trans-Octaprenyl diphosphate + Diphosphate in the cytosol. all-trans-Heptaprenyltransferase (EC 2.5.1.90), encoded by ECPA10_RS22815. MetaNetX MNXR74518.
- Farnesyl diphosphate + 4 Isopentenyl diphosphate → all-trans-Heptaprenyl diphosphate + 4 Diphosphate in the cytosol. prenyl transferase (EC 2.5.1.30), no gene assigned.
- 1-hydroxy-2-methyl-2-(E)-butenyl 4-diphosphate + proton + Nicotinamide adenine dinucleotide phosphate - reduced → Water + Isopentenyl diphosphate + Nicotinamide adenine dinucleotide phosphate in the cytosol. isopentenyl-diphosphateNAD(P)+ oxidoreductase (EC 1.17.1.2), encoded by ECPA10_RS00505. MetaNetX MNXR57060.
- 4-hydroxybenzoate + all-trans-Nonaprenyl diphosphate; solanesyl diphosphate ⇌ Nonaprenyl-4-hydroxybenzoate + Diphosphate in the cytosol. solanesyl-diphosphate:4-hydroxybenzoate nonaprenyltransferase, encoded by ECPA10_RS27710.

Genes: ECPA10_RS09405, ECPA10_RS00505, ECPA10_RS01245, 1005494.3.577.peg, ECPA10_RS22815, ECPA10_RS19100, ECPA10_RS20360, ECPA10_RS20365, ECPA10_RS27710

Subsystem: Terpenoid backbone biosynthesis